Pathway: Sulfur cycle - Acinetobacter sp. C26M
KEGG pathway accz01320
Organism: Acinetobacter sp. C26M
Projected from a reference pathway through KEGG orthologs, so not all of it need apply to this organism.
Only part of this genome's gene assignments is listed here.
Class: Pathway map

Sulfur is one of the six most common chemical elements CHNOPS that constitute living organisms. This map shows a biogeochemical cycle of sulfur compounds and how different microorganisms are responsible for chemical transformations under different environments including atmospheric, hydrospheric and lithospheric environments. Details of chemical reactions and responsible enzymes are shown in map00920 for Sulfur metabolism. Here chemical transformations are represented by KEGG modules, including sulfur reduction from elemental sulfur to hydrogen sulfide by sulfur-reducing bacteria and archaea, sulfide oxidation from hydrogen sulfide to elemental sulfur by sulfur-oxidizing phototrophs, sulfur oxidataion from thiosulfate to sulfate by sulfur-oxidizing chemotrophs, dissimilatory sulfate reduction by sulfate-reducing bacteria and archaea, and assimilatory sulfate reduction by both prokaryotes and eukaryotes excluding animals.

Reactions:
* Sulfate => Adenylyl sulfate. ATP + Sulfate <=> Diphosphate + Adenylyl sulfate (R00529, EC 2.7.7.4). Catalysed by sulfate adenylyltransferase subunit 2: cysD (NDN11_12500).
